# Carbon metabolism - Methanocaldococcus lauensis SG1
KEGG pathway mesa01200
Organism: Methanocaldococcus lauensis SG1 (Prokaryotes > Archaea > Methanobacteriota > Methanocaldococcus)
Projected from a reference pathway through KEGG orthologs, so not all of it need apply to this organism.
Class: Pathway map

Glycolysis (Embden-Meyerhof pathway), glucose => pyruvate (module M00001, complete in this genome)
(1) alpha-D-Glucose => alpha-D-Glucose 6-phosphate. alpha-D-Glucose + ADP <=> alpha-D-Glucose 6-phosphate + AMP (R09085, EC 2.7.1.147). Catalysed by ADP-dependent phosphofructokinase/glucokinase: pfkC (MLASG1_0234).
(2) alpha-D-Glucose 6-phosphate <=> D-Fructose 6-phosphate (R13199, EC 5.3.1.9). Catalysed by glucose-6-phosphate isomerase: pgi (MLASG1_0235).
(3) D-Fructose 6-phosphate => D-Fructose 1,6-bisphosphate. ADP + D-Fructose 6-phosphate <=> AMP + D-Fructose 1,6-bisphosphate (R05805, EC 2.7.1.146). Catalysed by ADP-dependent phosphofructokinase/glucokinase: pfkC.
(4) D-Fructose 1,6-bisphosphate <=> Glycerone phosphate + D-Glyceraldehyde 3-phosphate (R01068, EC 4.1.2.13). Catalysed by fructose 1,6-bisphosphate aldolase/phosphatase: fbp (MLASG1_1289); fructose-bisphosphate aldolase / 6-deoxy-5-ketofructose 1-phosphate synthase: MLASG1_0429; fructose-bisphosphate aldolase / 2-amino-3,7-dideoxy-D-threo-hept-6-ulosonate synthase: aroA (MLASG1_0944).
(5) Glycerone phosphate <=> D-Glyceraldehyde 3-phosphate. D-Glyceraldehyde 3-phosphate <=> Glycerone phosphate (R01015, EC 5.3.1.1). Catalysed by triosephosphate isomerase (TIM): tpiA (MLASG1_0951).
(6) D-Glyceraldehyde 3-phosphate <=> 3-Phospho-D-glyceroyl phosphate. D-Glyceraldehyde 3-phosphate + Orthophosphate + NAD+ <=> 3-Phospho-D-glyceroyl phosphate + NADH + H+ (R01061, EC 1.2.1.59). Catalysed by glyceraldehyde-3-phosphate dehydrogenase (NAD(P)+) (phosphorylating): gap (MLASG1_0746). Alternatively: D-Glyceraldehyde 3-phosphate + Orthophosphate + NADP+ <=> 3-Phospho-D-glyceroyl phosphate + NADPH + H+ (R01063, EC 1.2.1.59). Catalysed by glyceraldehyde-3-phosphate dehydrogenase (NAD(P)+) (phosphorylating): gap.
(7) 3-Phospho-D-glyceroyl phosphate <=> 3-Phospho-D-glycerate. ATP + 3-Phospho-D-glycerate <=> ADP + 3-Phospho-D-glyceroyl phosphate (R01512, EC 2.7.2.3). Catalysed by phosphoglycerate kinase: pgk (MLASG1_0114).
  Alternative to steps 6-7: D-Glyceraldehyde 3-phosphate => 3-Phospho-D-glycerate. D-Glyceraldehyde 3-phosphate + H2O + 2 Oxidized ferredoxin <=> 3-Phospho-D-glycerate + 2 H+ + 2 Reduced ferredoxin (R07159, EC 1.2.7.6). Catalysed by glyceraldehyde-3-phosphate dehydrogenase (ferredoxin): MLASG1_0727.
(8) 3-Phospho-D-glycerate <=> 2-Phospho-D-glycerate. 2-Phospho-D-glycerate <=> 3-Phospho-D-glycerate (R01518, EC 5.4.2.12). Catalysed by 2,3-bisphosphoglycerate-independent phosphoglycerate mutase: apgM (MLASG1_0241), apgM (MLASG1_0353).
(9) 2-Phospho-D-glycerate <=> Phosphoenolpyruvate. 2-Phospho-D-glycerate <=> Phosphoenolpyruvate + H2O (R00658, EC 4.2.1.11). Catalysed by enolase 1/2/3: eno (MLASG1_0042).
(10) Phosphoenolpyruvate => Pyruvate. ATP + Pyruvate <=> ADP + Phosphoenolpyruvate (R00200, EC 2.7.1.40). Catalysed by pyruvate kinase: MLASG1_0798.

Methanogenesis, CO2 => methane (module M00567, complete in this genome)
(1) CO2 <=> Formylmethanofuran. Formylmethanofuran + 2 Oxidized ferredoxin + H2O <=> Methanofuran + 2 Reduced ferredoxin + CO2 + 2 H+ (R03015, EC 1.2.7.12). Catalysed by formylmethanofuran dehydrogenase subunit A: fwdA (MLASG1_0412); formylmethanofuran dehydrogenase subunit B: MLASG1_0714; formylmethanofuran dehydrogenase subunit C: fwdC (MLASG1_0414); formylmethanofuran dehydrogenase subunit D: fwdD (MLASG1_0411); 4Fe-4S ferredoxin: fwdE (MLASG1_0408); 4Fe-4S ferredoxin: fwdF (MLASG1_0409); 4Fe-4S ferredoxin: fwdG (MLASG1_0410).
(2) Formylmethanofuran => 5-Formyl-5,6,7,8-tetrahydromethanopterin. Formylmethanofuran + 5,6,7,8-Tetrahydromethanopterin <=> Methanofuran + 5-Formyl-5,6,7,8-tetrahydromethanopterin (R03390, EC 2.3.1.101). Catalysed by formylmethanofuran--tetrahydromethanopterin N-formyltransferase: ftr (MLASG1_1139).
(3) 5-Formyl-5,6,7,8-tetrahydromethanopterin <=> 5,10-Methenyltetrahydromethanopterin. 5,10-Methenyltetrahydromethanopterin + H2O <=> 5-Formyl-5,6,7,8-tetrahydromethanopterin + H+ (R03464, EC 3.5.4.27). Catalysed by methenyltetrahydromethanopterin cyclohydrolase: mch (MLASG1_1287).
(4) 5,10-Methenyltetrahydromethanopterin => 5,10-Methylenetetrahydromethanopterin. 5,10-Methylenetetrahydromethanopterin + Coenzyme F420 + H+ <=> 5,10-Methenyltetrahydromethanopterin + Reduced coenzyme F420 (R04456, EC 1.5.98.1). Catalysed by methylenetetrahydromethanopterin dehydrogenase: mtd (MLASG1_0617). Alternatively: 5,10-Methenyltetrahydromethanopterin + Hydrogen <=> 5,10-Methylenetetrahydromethanopterin + H+ (R04455, EC 1.12.98.2). Catalysed by 5,10-methenyltetrahydromethanopterin hydrogenase: hmd (MLASG1_1401).
(5) 5,10-Methylenetetrahydromethanopterin => 5-Methyl-5,6,7,8-tetrahydromethanopterin. 5,10-Methylenetetrahydromethanopterin + Reduced coenzyme F420 <=> 5-Methyl-5,6,7,8-tetrahydromethanopterin + Coenzyme F420 (R04464, EC 1.5.98.2). Catalysed by 5,10-methylenetetrahydromethanopterin reductase: mer (MLASG1_0449).
(6) 5-Methyl-5,6,7,8-tetrahydromethanopterin + Coenzyme M => 2-(Methylthio)ethanesulfonate. 5-Methyl-5,6,7,8-tetrahydromethanopterin + Coenzyme M + 2 Sodium cation(side 1) <=> 5,6,7,8-Tetrahydromethanopterin + 2-(Methylthio)ethanesulfonate + 2 Sodium cation(side 2) (R04347, EC 7.2.1.4). Catalysed by tetrahydromethanopterin S-methyltransferase subunit A: mtrA (MLASG1_1527); tetrahydromethanopterin S-methyltransferase subunit B: mtrB (MLASG1_1528); tetrahydromethanopterin S-methyltransferase subunit C: mtrC (MLASG1_1529); tetrahydromethanopterin S-methyltransferase subunit D: mtrD (MLASG1_1530); tetrahydromethanopterin S-methyltransferase subunit E: mtrE (MLASG1_1531); tetrahydromethanopterin S-methyltransferase subunit G: mtrG (MLASG1_1525); tetrahydromethanopterin S-methyltransferase subunit H: mtrH (MLASG1_1524).
(7) 2-(Methylthio)ethanesulfonate + Coenzyme B => Methane + Coenzyme M 7-mercaptoheptanoylthreonine-phosphate heterodisulfide. Coenzyme B + 2-(Methylthio)ethanesulfonate <=> Coenzyme M 7-mercaptoheptanoylthreonine-phosphate heterodisulfide + Methane (R04541, EC 2.8.4.1). Catalysed by methyl-coenzyme M reductase alpha subunit: mcrA (MLASG1_1532); methyl-coenzyme M reductase beta subunit: mcrB (MLASG1_1536); methyl-coenzyme M reductase gamma subunit: mcrG (MLASG1_1533).
(8) Coenzyme M 7-mercaptoheptanoylthreonine-phosphate heterodisulfide => Coenzyme B + Coenzyme M. Coenzyme B + Coenzyme M + 2 Oxidized ferredoxin <=> Coenzyme M 7-mercaptoheptanoylthreonine-phosphate heterodisulfide + 2 Reduced ferredoxin + 2 H+ (R11931, EC 1.8.7.3). Catalysed by heterodisulfide reductase subunit A2: MLASG1_0721; heterodisulfide reductase subunit B2: hdrB (MLASG1_0762), hdrB (MLASG1_1448); heterodisulfide reductase subunit C2: hdrC (MLASG1_0761), hdrC (MLASG1_1449). Alternatively: Coenzyme B + Coenzyme M + 2 Coenzyme F420 + 2 Reduced ferredoxin + 2 H+ <=> Coenzyme M 7-mercaptoheptanoylthreonine-phosphate heterodisulfide + 2 Reduced coenzyme F420 + 2 Oxidized ferredoxin (R11928, EC 1.8.98.4). Catalysed by heterodisulfide reductase subunit A2: MLASG1_0721; heterodisulfide reductase subunit B2: hdrB; heterodisulfide reductase subunit C2: hdrC. Alternatively: Coenzyme B + Coenzyme M + 2 Reduced ferredoxin + 2 H+ <=> Coenzyme M 7-mercaptoheptanoylthreonine-phosphate heterodisulfide + 2 Oxidized ferredoxin + 2 Hydrogen (R11943, EC 1.8.98.5). Catalysed by heterodisulfide reductase subunit A2: MLASG1_0721; heterodisulfide reductase subunit B2: hdrB; heterodisulfide reductase subunit C2: hdrC; F420-non-reducing hydrogenase large subunit: vhuA (MLASG1_0718); F420-non-reducing hydrogenase iron-sulfur subunit: vhuD (MLASG1_0720); F420-non-reducing hydrogenase small subunit: vhuG (MLASG1_0719). Alternatively: Coenzyme B + Coenzyme M + 2 Reduced ferredoxin + 2 CO2 + 2 H+ <=> Coenzyme M 7-mercaptoheptanoylthreonine-phosphate heterodisulfide + 2 Oxidized ferredoxin + 2 Formate (R11944, EC 1.8.98.6). Catalysed by formate dehydrogenase (coenzyme F420) beta subunit: fdhB (MLASG1_0358); heterodisulfide reductase subunit A2: MLASG1_0721; heterodisulfide reductase subunit B2: hdrB; heterodisulfide reductase subunit C2: hdrC; F420-non-reducing hydrogenase iron-sulfur subunit: vhuD; formate dehydrogenase (coenzyme F420) alpha subunit: MLASG1_0357, MLASG1_1372.

Incomplete reductive citrate cycle, acetyl-CoA => oxoglutarate (module M00620, complete in this genome)
(1) Acetyl-CoA <=> Pyruvate. 2 Reduced ferredoxin + Acetyl-CoA + CO2 + 2 H+ <=> 2 Oxidized ferredoxin + Pyruvate + CoA (R01196, EC 1.2.7.1, 1.2.7.11). Catalysed by pyruvate ferredoxin oxidoreductase alpha subunit: porA (MLASG1_1042); pyruvate ferredoxin oxidoreductase beta subunit: porB (MLASG1_1041); pyruvate ferredoxin oxidoreductase delta subunit: porD (MLASG1_1043); pyruvate ferredoxin oxidoreductase gamma subunit: porC (MLASG1_1044); 2-oxoglutarate/2-oxoacid ferredoxin oxidoreductase subunit alpha: korA (MLASG1_1178); 2-oxoglutarate/2-oxoacid ferredoxin oxidoreductase subunit beta: korB (MLASG1_0152).
(2) Pyruvate => Oxaloacetate. ATP + Pyruvate + HCO3- <=> ADP + Orthophosphate + Oxaloacetate (R00344, EC 6.4.1.1). Catalysed by pyruvate carboxylase subunit A: accC (MLASG1_0602); pyruvate carboxylase subunit B: pycB (MLASG1_0603).
(3) Oxaloacetate <=> (S)-Malate. (S)-Malate + NAD+ <=> Oxaloacetate + NADH + H+ (R00342, EC 1.1.1.37). Catalysed by malate dehydrogenase: mdh (MLASG1_1595).
(4) (S)-Malate <=> Fumarate. (S)-Malate <=> Fumarate + H2O (R01082, EC 4.2.1.2). Catalysed by fumarate hydratase subunit alpha: MLASG1_0643; fumarate hydratase subunit beta: MLASG1_1389.
(5) Fumarate <=> Succinate. Fumarate + Coenzyme M + Coenzyme B <=> Succinate + Coenzyme M 7-mercaptoheptanoylthreonine-phosphate heterodisulfide (R10660, EC 1.3.4.1). Catalysed by fumarate reductase (CoM/CoB) subunit A: MLASG1_0610; fumarate reductase (CoM/CoB) subunit B: MLASG1_0788.
(6) Succinate <=> Succinyl-CoA. ATP + Succinate + CoA <=> ADP + Orthophosphate + Succinyl-CoA (R00405, EC 6.2.1.5). Catalysed by succinyl-CoA synthetase alpha subunit: sucD (MLASG1_0488); succinyl-CoA synthetase beta subunit: sucC (MLASG1_0061).
(7) Succinyl-CoA <=> 2-Oxoglutarate. 2 Reduced ferredoxin + Succinyl-CoA + CO2 + 2 H+ <=> 2 Oxidized ferredoxin + 2-Oxoglutarate + CoA (R01197, EC 1.2.7.11, 1.2.7.3). Catalysed by 2-oxoglutarate/2-oxoacid ferredoxin oxidoreductase subunit alpha: korA; 2-oxoglutarate/2-oxoacid ferredoxin oxidoreductase subunit beta: korB; 2-oxoglutarate ferredoxin oxidoreductase subunit delta: MLASG1_1326; 2-oxoglutarate ferredoxin oxidoreductase subunit gamma: korC (MLASG1_0153).

Pentose phosphate pathway, non-oxidative phase, fructose-6P => ribose-5P (module M00007, complete in this genome)
(1) D-Fructose 6-phosphate + D-Glyceraldehyde 3-phosphate <=> D-Erythrose 4-phosphate + D-Xylulose 5-phosphate (R01067, EC 2.2.1.1). Catalysed by transketolase: MLASG1_0765, MLASG1_0767.
(2) D-Erythrose 4-phosphate + D-Fructose 6-phosphate <=> Sedoheptulose 7-phosphate + D-Glyceraldehyde 3-phosphate. Sedoheptulose 7-phosphate + D-Glyceraldehyde 3-phosphate <=> D-Erythrose 4-phosphate + D-Fructose 6-phosphate (R08575, EC 2.2.1.2). Catalysed by transaldolase: tal (MLASG1_1347).
(3) Sedoheptulose 7-phosphate + D-Glyceraldehyde 3-phosphate <=> D-Ribose 5-phosphate + D-Xylulose 5-phosphate (R01641, EC 2.2.1.1). Catalysed by transketolase: MLASG1_0765, MLASG1_0767.
(4) D-Xylulose 5-phosphate <=> D-Ribulose 5-phosphate. D-Ribulose 5-phosphate <=> D-Xylulose 5-phosphate (R01529, EC 5.1.3.1). Catalysed by ribulose-phosphate 3-epimerase: rpe (MLASG1_0766).
(5) D-Ribulose 5-phosphate <=> D-Ribose 5-phosphate. D-Ribose 5-phosphate <=> D-Ribulose 5-phosphate (R01056, EC 5.3.1.6). Catalysed by ribose 5-phosphate isomerase A: rpiA (MLASG1_0383).

Acetyl-CoA pathway, CO2 => acetyl-CoA (module M00422, complete in this genome)
(1) CO2 <=> CO. CO + H2O + 2 Oxidized ferredoxin <=> CO2 + 2 Reduced ferredoxin + 2 H+ (R07157, EC 1.2.7.4). Catalysed by anaerobic carbon-monoxide dehydrogenase, CODH/ACS complex subunit alpha: cdhA (MLASG1_0903); anaerobic carbon-monoxide dehydrogenase, CODH/ACS complex subunit epsilon: cdhB (MLASG1_0902); anaerobic carbon-monoxide dehydrogenase iron sulfur subunit: MLASG1_1039, MLASG1_1040; anaerobic carbon-monoxide dehydrogenase catalytic subunit: cooS (MLASG1_1434).
(2) CO => Acetyl-CoA. Acetyl-CoA + 5,6,7,8-Tetrahydromethanopterin <=> CoA + 5-Methyl-5,6,7,8-tetrahydromethanopterin + CO (R09096). Catalysed by acetyl-CoA decarbonylase/synthase, CODH/ACS complex subunit beta: cdhC (MLASG1_0247), cdhC (MLASG1_0900); acetyl-CoA decarbonylase/synthase, CODH/ACS complex subunit delta: cdhD (MLASG1_1027); acetyl-CoA decarbonylase/synthase, CODH/ACS complex subunit gamma: cdhE (MLASG1_1026). Alternatively: Acetyl-CoA + Tetrahydrosarcinapterin <=> CoA + 5-Methyl-H4SPT + CO (R10219). Catalysed by acetyl-CoA decarbonylase/synthase, CODH/ACS complex subunit beta: cdhC; acetyl-CoA decarbonylase/synthase, CODH/ACS complex subunit delta: cdhD; acetyl-CoA decarbonylase/synthase, CODH/ACS complex subunit gamma: cdhE.

Pentose phosphate pathway, archaea, fructose-6P => ribose-5P (module M00580, complete in this genome)
(1) D-Fructose 6-phosphate <=> D-arabino-Hex-3-ulose 6-phosphate. D-arabino-Hex-3-ulose 6-phosphate <=> D-Fructose 6-phosphate (R05339, EC 5.3.1.27). Catalysed by 6-phospho-3-hexuloisomerase: phi (MLASG1_0489).
(2) D-arabino-Hex-3-ulose 6-phosphate <=> D-Ribulose 5-phosphate. D-Ribulose 5-phosphate + Formaldehyde <=> D-arabino-Hex-3-ulose 6-phosphate (R05338, EC 4.1.2.43). Catalysed by 3-hexulose-6-phosphate synthase: MLASG1_1223; bifunctional enzyme Fae/Hps: fae-hps (MLASG1_0987).
(3) D-Ribulose 5-phosphate <=> D-Ribose 5-phosphate. Reaction R01056 (rpiA), as in step 5 of module M00007.

Reductive pentose phosphate cycle (Calvin cycle) (module M00165, partly present)
(1) CO2 + D-Ribulose 1,5-bisphosphate => 3-Phospho-D-glycerate. D-Ribulose 1,5-bisphosphate + CO2 + H2O <=> 2 3-Phospho-D-glycerate (R00024, EC 4.1.1.39). Catalysed by ribulose-bisphosphate carboxylase large chain: rbcL (MLASG1_0606).
(2) 3-Phospho-D-glycerate <=> 3-Phospho-D-glyceroyl phosphate. Reaction R01512 (pgk), as in step 7 of module M00001.
(3) 3-Phospho-D-glyceroyl phosphate <=> D-Glyceraldehyde 3-phosphate. Reaction R01061 (gap), as in step 6 of module M00001. Alternatively: Reaction R01063 (gap), as in step 6 of module M00001.
(4) D-Glyceraldehyde 3-phosphate <=> Glycerone phosphate. Reaction R01015 (tpiA), as in step 5 of module M00001.
(5) D-Glyceraldehyde 3-phosphate + Glycerone phosphate <=> D-Fructose 1,6-bisphosphate. Reaction R01068 (fbp, MLASG1_0429, aroA), as in step 4 of module M00001.
(6) D-Fructose 1,6-bisphosphate => D-Fructose 6-phosphate. D-Fructose 1,6-bisphosphate + H2O <=> D-Fructose 6-phosphate + Orthophosphate (R00762, EC 3.1.3.11). Catalysed by fructose 1,6-bisphosphate aldolase/phosphatase: fbp.
(7) D-Fructose 6-phosphate + D-Glyceraldehyde 3-phosphate <=> D-Erythrose 4-phosphate + D-Xylulose 5-phosphate. Reaction R01067 (MLASG1_0765, MLASG1_0767), as in step 1 of module M00007.
(8) D-Erythrose 4-phosphate + Glycerone phosphate => Sedoheptulose 1,7-bisphosphate. Reaction R01829. No gene is listed for this step.
(9) From the product of step 7: D-Erythrose 4-phosphate + D-Fructose 6-phosphate <=> Sedoheptulose 7-phosphate + D-Glyceraldehyde 3-phosphate. Reaction R08575 (tal), as in step 2 of module M00007.
(10) From the product of step 8: Sedoheptulose 1,7-bisphosphate => Sedoheptulose 7-phosphate. Reaction R01845. No gene is listed for this step.
(11) Sedoheptulose 7-phosphate + D-Glyceraldehyde 3-phosphate <=> D-Ribose 5-phosphate + D-Xylulose 5-phosphate. Reaction R01641 (MLASG1_0765, MLASG1_0767), as in step 3 of module M00007.
(12) D-Ribose 5-phosphate <=> D-Ribulose 5-phosphate. Reaction R01056 (rpiA), as in step 5 of module M00007.
(13) From the product of step 11: D-Xylulose 5-phosphate <=> D-Ribulose 5-phosphate. Reaction R01529 (rpe), as in step 4 of module M00007.
(14) D-Ribulose 5-phosphate => D-Ribulose 1,5-bisphosphate. Reaction R01523. No gene is listed for this step.

Serine biosynthesis, glycerate-3P => serine (module M00020, partly present)
(1) 3-Phospho-D-glycerate => 3-Phosphonooxypyruvate. 3-Phospho-D-glycerate + NAD+ <=> 3-Phosphonooxypyruvate + NADH + H+ (R01513, EC 1.1.1.95). Catalysed by D-3-phosphoglycerate dehydrogenase / 2-oxoglutarate reductase: serA (MLASG1_0915).
(2) 3-Phosphonooxypyruvate => O-Phospho-L-serine. Reaction R04173. No gene is listed for this step.
(3) O-Phospho-L-serine => L-Serine. O-Phospho-L-serine + H2O <=> L-Serine + Orthophosphate (R00582, EC 3.1.3.3). Catalysed by phosphoserine phosphatase: MLASG1_1124.

Further reactions
  Acetoacetyl-CoA <=> Acetyl-CoA. 2 Acetyl-CoA <=> CoA + Acetoacetyl-CoA (R00238, EC 2.3.1.9). Catalysed by acetyl-CoA C-acetyltransferase: MLASG1_1053.
  Pyruvate => Phosphoenolpyruvate. ATP + Pyruvate + H2O <=> AMP + Phosphoenolpyruvate + Orthophosphate (R00199, EC 2.7.9.2). Catalysed by pyruvate, water dikinase: ppsA (MLASG1_1212).
  D-Ribulose 1,5-bisphosphate => 2-Phosphoglycolate + 3-Phospho-D-glycerate. D-Ribulose 1,5-bisphosphate + Oxygen <=> 3-Phospho-D-glycerate + 2-Phosphoglycolate (R03140, EC 4.1.1.39). Catalysed by ribulose-bisphosphate carboxylase large chain: rbcL.
  Glycine => L-Serine. 5,10-Methylenetetrahydrofolate + Glycine + H2O <=> Tetrahydrofolate + L-Serine (R00945, EC 2.1.2.1). Catalysed by glycine hydroxymethyltransferase: glyA (MLASG1_1117).
  Glycine => Ammonia. Glycine + Tetrahydrofolate + NAD+ <=> 5,10-Methylenetetrahydrofolate + Ammonia + CO2 + NADH + H+ (R01221, EC 1.4.1.27). Catalysed by dihydrolipoyl dehydrogenase: MLASG1_0109.
  5-Methyltetrahydrofolate + CO => Acetyl-CoA + Tetrahydrofolate. Tetrahydrofolate + Acetyl-CoA <=> 5-Methyltetrahydrofolate + CoA + CO (R10243, EC 2.1.1.258, 2.3.1.169). Catalysed by acetyl-CoA decarbonylase/synthase, CODH/ACS complex subunit delta: cdhD; acetyl-CoA decarbonylase/synthase, CODH/ACS complex subunit gamma: cdhE.
  Dihydrolipoylprotein => Lipoylprotein. Dihydrolipoylprotein + NAD+ <=> Lipoylprotein + NADH + H+ (R03815, EC 1.8.1.4). Catalysed by dihydrolipoyl dehydrogenase: MLASG1_0109.
  D-Ribose 5-phosphate <=> 5-Phospho-alpha-D-ribose 1-diphosphate. ATP + D-Ribose 5-phosphate <=> AMP + 5-Phospho-alpha-D-ribose 1-diphosphate (R01049, EC 2.7.6.1). Catalysed by ribose-phosphate pyrophosphokinase: prs (MLASG1_0299).
  Pyruvate => Acetyl-CoA. Pyruvate + CoA + NAD+ <=> Acetyl-CoA + CO2 + NADH + H+ (R00209, EC 1.2.1.104). Catalysed by dihydrolipoyl dehydrogenase: MLASG1_0109.
  2-Oxoglutarate => Succinyl-CoA. 2-Oxoglutarate + CoA + NAD+ <=> Succinyl-CoA + CO2 + NADH + H+ (R08549, EC 1.2.1.105). Catalysed by dihydrolipoyl dehydrogenase: MLASG1_0109.
  alpha-D-Glucose 6-phosphate <=> beta-D-Fructose 6-phosphate (R02740, EC 5.3.1.9). Catalysed by glucose-6-phosphate isomerase: pgi.
  Formylmethanofuran => Formate. Formylmethanofuran + H2O <=> Formate + Methanofuran (R08060, EC 1.2.7.12). Catalysed by formylmethanofuran dehydrogenase subunit A: fwdA; formylmethanofuran dehydrogenase subunit B: MLASG1_0714; formylmethanofuran dehydrogenase subunit C: fwdC; formylmethanofuran dehydrogenase subunit D: fwdD; 4Fe-4S ferredoxin: fwdE; 4Fe-4S ferredoxin: fwdF; 4Fe-4S ferredoxin: fwdG.
  Formate => CO2. Formate + Coenzyme F420 <=> CO2 + Reduced coenzyme F420 (R10797, EC 1.17.98.3). Catalysed by formate dehydrogenase (coenzyme F420) beta subunit: fdhB; formate dehydrogenase (coenzyme F420) alpha subunit: MLASG1_0357, MLASG1_1372.
  Links Coenzyme M + 5-Methyl-H4SPT and 2-(Methylthio)ethanesulfonate + Tetrahydrosarcinapterin. 5-Methyl-H4SPT + Coenzyme M + 2 Sodium cation(side 1) <=> Tetrahydrosarcinapterin + 2-(Methylthio)ethanesulfonate + 2 Sodium cation(side 2) (R12291, EC 7.2.1.4). Catalysed by tetrahydromethanopterin S-methyltransferase subunit A: mtrA; tetrahydromethanopterin S-methyltransferase subunit B: mtrB; tetrahydromethanopterin S-methyltransferase subunit C: mtrC; tetrahydromethanopterin S-methyltransferase subunit D: mtrD; tetrahydromethanopterin S-methyltransferase subunit E: mtrE; tetrahydromethanopterin S-methyltransferase subunit G: mtrG; tetrahydromethanopterin S-methyltransferase subunit H: mtrH.
  Formaldehyde => 5,10-Methylenetetrahydromethanopterin. 5,6,7,8-Tetrahydromethanopterin + Formaldehyde <=> 5,10-Methylenetetrahydromethanopterin + H2O (R08058, EC 4.2.1.147). Catalysed by bifunctional enzyme Fae/Hps: fae-hps.

Modules complete in this genome
  Glycolysis, core module involving three-carbon compounds (M00002)
  PRPP biosynthesis, ribose-5P => PRPP (M00005)
  Glycolysis (Embden-Meyerhof pathway), glucose => pyruvate (M00001)
  Pentose phosphate pathway, non-oxidative phase, fructose-6P => ribose-5P (M00007)
  Incomplete reductive citrate cycle, acetyl-CoA => oxoglutarate (M00620)
  Acetyl-CoA pathway, CO2 => acetyl-CoA (M00422)
  Methanogenesis, CO2 => methane (M00567)
  Pentose phosphate pathway, archaea, fructose-6P => ribose-5P (M00580)
  Pyruvate oxidation, pyruvate => acetyl-CoA (M00307)
